Bacterial chemotaxis - Stenotrophomonas maltophilia JV3
KEGG pathway buj02030
Organism: Stenotrophomonas maltophilia JV3 (Prokaryotes > Bacteria > other Gammaproteobacteria > Stenotrophomonas)
Projected from a reference pathway through KEGG orthologs, so not all of it need apply to this organism.
Class: Cellular Processes > Cell motility

Interactions and regulation (reference wiring, genes placed by orthology):
BurJV3_1909 [cheA]/BurJV3_1916 [cheA] activates BurJV3_1910 [cheY]/BurJV3_1918 [cheY], BurJV3_1797 [cheB]/BurJV3_1900 [cheB] and BurJV3_1962 [cheV] by phosphorylation.
BurJV3_1797 [cheB]/BurJV3_1900 [cheB] activates and inhibits BurJV3_1158 [mcp] group (BurJV3_1158 [mcp], BurJV3_1903 [mcp], BurJV3_1904 [mcp], BurJV3_1908 [mcp], BurJV3_1974 [mcp], BurJV3_2459 [mcp], BurJV3_3037 [mcp], BurJV3_3580 [mcp], BurJV3_3669 [mcp], BurJV3_3943 [mcp], BurJV3_4038 [mcp]) by demethylation.
BurJV3_1158 [mcp] group activates the complex of BurJV3_1906 [cheW]/BurJV3_1912 [cheW] + BurJV3_1909 [cheA]/BurJV3_1916 [cheA].
BurJV3_1910 [cheY]/BurJV3_1918 [cheY] acts indirectly on the complex of BurJV3_1929 [fliN] + BurJV3_1930 [fliM] + BurJV3_1936 [fliG].
The complex of BurJV3_1929 [fliN] + BurJV3_1930 [fliM] + BurJV3_1936 [fliG] acts indirectly on the complex of BurJV3_0458 [motA]/BurJV3_1915 [motA] + BurJV3_0457 [motB]/BurJV3_1914 [motB].
BurJV3_1901 [cheD] activates BurJV3_1158 [mcp] group.
BurJV3_1796 [cheR]/BurJV3_1902 [cheR] activates and inhibits BurJV3_1158 [mcp] group by methylation.
BurJV3_1917 [cheZ] inhibits BurJV3_1910 [cheY]/BurJV3_1918 [cheY] by dephosphorylation.
BurJV3_1929 [fliN] inhibits BurJV3_1910 [cheY]/BurJV3_1918 [cheY] by dephosphorylation.

Genes:
BurJV3_1158: methyl-accepting chemotaxis sensory transducer [K03406]
BurJV3_1903: methyl-accepting chemotaxis sensory transducer with Cache sensor [K03406]
BurJV3_1904: methyl-accepting chemotaxis sensory transducer [K03406]
BurJV3_1908: methyl-accepting chemotaxis sensory transducer [K03406]
BurJV3_1974: methyl-accepting chemotaxis sensory transducer [K03406]
BurJV3_2459: methyl-accepting chemotaxis sensory transducer with Pas/Pac sensor [K03406]
BurJV3_3037: methyl-accepting chemotaxis sensory transducer [K03406]
BurJV3_3580: methyl-accepting chemotaxis sensory transducer with Cache sensor [K03406]
BurJV3_3669: methyl-accepting chemotaxis sensory transducer with Pas/Pac sensor [K03406]
BurJV3_3943: methyl-accepting chemotaxis sensory transducer [K03406]
BurJV3_4038: methyl-accepting chemotaxis sensory transducer with Pas/Pac sensor [K03406]
BurJV3_1909: CheA signal transduction histidine kinase [K03407; EC 2.7.13.3]
BurJV3_1916: CheA signal transduction histidine kinase [K03407; EC 2.7.13.3]
BurJV3_1906: CheW protein [K03408]
BurJV3_1912: CheW protein [K03408]
BurJV3_1910: response regulator receiver protein [K03413]
BurJV3_1918: response regulator receiver protein [K03413]
BurJV3_1917: putative chemotaxis phosphatase, CheZ [K03414]
BurJV3_1797: CheB methylesterase [K03412; EC 3.1.1.61, 3.5.1.44]
BurJV3_1900: response regulator receiver modulated CheB methylesterase [K03412; EC 3.1.1.61, 3.5.1.44]
BurJV3_1962: response regulator receiver modulated CheW protein [K03415]
BurJV3_1901: CheD [K03411; EC 3.5.1.44]
BurJV3_1796: MCP methyltransferase, CheR-type [K00575; EC 2.1.1.80]
BurJV3_1902: MCP methyltransferase, CheR-type [K00575; EC 2.1.1.80]
BurJV3_1936: flagellar motor switch protein FliG [K02410]
BurJV3_1930: flagellar motor switch protein FliM [K02416]
BurJV3_1929: flagellar motor switch protein FliN [K02417]
BurJV3_0458: flagellar motor stator protein MotA [K02556]
BurJV3_1915: MotA/TolQ/ExbB proton channel [K02556]
BurJV3_0457: OmpA/MotB domain protein [K02557]
BurJV3_1914: OmpA/MotB domain protein [K02557]
